Arginine and proline metabolism in an organism or community that the file does not name
Subsystem of SRR22360844_bin.10 (ParkinsonLab/Chicken_microbiome), a genome-scale metabolic model of an organism or community that the file does not name. It holds 4 reactions.
The model file names no subsystems; reactions are grouped by the subsystem or pathway that their identifiers have in BiGG, VMH, KEGG or MetaCyc, so a group may be only a fragment of its pathway.

- H+ + L-Arginine → CO2 + Agmatine in the cytosol. L-arginine carboxy-lyase (agmatine-forming) (EC 4.1.1.19), no gene assigned.
- H2O + Agmatine → NH3 + N-Carbamoylputrescine in the cytosol. Agmatine iminohydrolase (EC 3.5.3.12), no gene assigned.
- H+ + NADPH + Putrescine + L-Aspartate4-semialdehyde ⇌ H2O + NADP + (2S)-2-amino-5-[(3-aminopropyl)amino]pentanoate in the cytosol. carboxyspermidine:NADP+ oxidoreductase (EC 1.5.1.-, 1.5.1.43), no gene assigned.
- H+ + (2S)-2-amino-5-[(3-aminopropyl)amino]pentanoate → CO2 + Spermidine in the cytosol. carboxyspermidine carboxy-lyase (spermidine-forming) (EC 4.1.1.-, 4.1.1.96), no gene assigned.